Pathway: beta-Lactam resistance - Pandoraea pnomenusa 3kgm
KEGG pathway ppk01501
Organism: Pandoraea pnomenusa 3kgm (Prokaryotes > Bacteria > Betaproteobacteria > Pandoraea)
Projected from a reference pathway through KEGG orthologs, so not all of it need apply to this organism.
Class: Human Diseases > Drug resistance: antimicrobial

[Interactions and regulation (reference wiring, genes placed by orthology)]
- ampC inhibits beta-Lactam antibiotics.
- beta-Lactam antibiotics indirectly activates U875_22360 [ampG].
- U875_22360 [ampG] indirectly activates U875_03540 [nagZ].

[Genes]
- U875_22360: hypothetical protein [K08218]
- U875_03540: beta-hexosaminidase [K01207; EC 3.2.1.52]
- ampC (U875_23360): beta-lactamase/D-alanine carboxypeptidase [K01467; EC 3.5.2.6]

[Modules complete in this genome]
- Carbapenem resistance (M00851)
